Cardiolipin Biosynthesis CL(20:3(11Z,14Z,17Z)/14:0/20:4(5Z,8Z,11Z,14Z)/18:1(9Z)) (SMP0229104)

Organism: Homo sapiens
Category: Metabolite Pathway / Metabolic

Reactions among these elements
1. Dihydroxyacetone phosphate + NADH => Glycerol 3-phosphate + NAD; catalysed by Glycerol-3-phosphate dehydrogenase [NAD(+)], cytoplasmic (GPD1)

Proteins
Glycerol-3-phosphate dehydrogenase [NAD(+)], cytoplasmic (GPD1, P21695); 1-Acyl-sn-glycerol-3-phosphate acyltransferase epsilon (AGPAT5, Q9NUQ2); Phosphatidate cytidylyltransferase 2 (CDS2, O95674); CDP-diacylglycerol--glycerol-3-phosphate 3-phosphatidyltransferase, mitochondrial (PGS1, Q32NB8); Phosphatidylglycerophosphatase and protein-tyrosine phosphatase 1 (PTPMT1, Q8WUK0); Cardiolipin synthase (CRLS1, Q9UJA2); Glycerol-3-phosphate acyltransferase

Genes in the diagram
GPAM

Metabolites
CDP-DG(20:4(5Z,8Z,11Z,14Z)/18:1(9Z)); Coenzyme A; Cytidine monophosphate; Cytidine triphosphate; Dihydroxyacetone phosphate; Eicosatrienoyl-CoA; Glycerol 3-phosphate; Hydrogen Ion; NAD; NADH; PG(16:0/16:0); Phosphate; Pyrophosphate; Tetradecanoyl-CoA ; Water

Description
Cardiolipin (CL) is an important component of the inner mitochondrial membrane where it constitutes about 20% of the total lipid composition. It is essential for the optimal function of numerous enzymes that are involved in mitochondrial energy metabolism (Wikipedia). Cardiolipin biosynthesis occurs mainly in the mitochondria, but there also exists an alternative synthesis route for CDP-diacylglycerol that takes place in the endoplasmic reticulum. This second route may supplement this pathway. All membrane-localized enzymes are coloured dark green in the image. First, dihydroxyacetone phosphate (or glycerone phosphate) from glycolysis is used by the cytosolic enzyme glycerol-3-phosphate dehydrogenase [NAD(+)] to synthesize sn-glycerol 3-phosphate. Second, the mitochondrial outer membrane enzyme glycerol-3-phosphate acyltransferase esterifies an acyl-group to the sn-1 position of sn-glycerol 3-phosphate to form 1-acyl-sn-glycerol 3-phosphate (lysophosphatidic acid or LPA). Third, the enzyme 1-acyl-sn-glycerol-3-phosphate acyltransferase converts LPA into phosphatidic acid (PA or 1,2-diacyl-sn-glycerol 3-phosphate) by esterifying an acyl-group to the sn-2 position of the glycerol backbone. PA is then transferred to the inner mitochondrial membrane to continue cardiolipin synthesis. Fourth, magnesium-dependent phosphatidate cytidylyltransferase catalyzes the conversion of PA into CDP-diacylglycerol. Fifth, CDP-diacylglycerol--glycerol-3-phosphate 3-phosphatidyltransferase synthesizes phosphatidylglycerophosphate (PGP). Sixth, phosphatidylglycerophosphatase and protein-tyrosine phosphatase dephosphorylates PGP to form phosphatidylglycerol (PG). Last, cardiolipin synthase catalyzes the synthesis of cardiolipin by transferring a phosphatidyl group from a second CDP-diacylglycerol to PG. It requires a divalent metal cation cofactor.

References
PMID 16678169, PMID 21173190, PMID 22409430, PMID 18238778, PMID 16460752, PMID 24549054, PMID 7772607, PMID 14702039, PMID 17974005